A KEGG organism pathway
Organism: Mycobacterium pseudoshottsii (Prokaryotes > Bacteria > Actinomycetota > Mycobacterium) (part 8 of 9)
The steps and any description are KEGG's general ones. This genome's genes are matched to them by orthology.

Further reactions
* Undecaprenyl-diphospho-N-acetylmuramoyl-L-alanyl-D-glutamyl-meso-2,6-diaminopimeloyl-D-alanyl-D-alanine <=> Undecaprenyl-diphospho-N-acetylmuramoyl-(N-acetylglucosamine)-L-alanyl-D-glutamyl-meso-2,6-diaminopimeloyl-D-alanyl-D-alanine. Undecaprenyl-diphospho-N-acetylmuramoyl-L-alanyl-D-glutamyl-meso-2,6-diaminopimeloyl-D-alanyl-D-alanine + UDP-N-acetyl-alpha-D-glucosamine <=> Undecaprenyl-diphospho-N-acetylmuramoyl-(N-acetylglucosamine)-L-alanyl-D-glutamyl-meso-2,6-diaminopimeloyl-D-alanyl-D-alanine + UDP (R05032, EC 2.4.1.227). Catalysed by UDP-N-acetylglucosamine--N-acetylmuramyl-(pentapeptide) pyrophosphoryl-undecaprenol N-acetylglucosamine transferase: murG (MPSD_32710).
* UDP-glucose <=> D-Glucose 1-phosphate. UDP-glucose + H2O <=> UMP + D-Glucose 1-phosphate (R00287, EC 3.6.1.9). Catalysed by nucleoside triphosphate diphosphatase: mazG_1, mazG_2.
* Sucrose <=> D-Glucose + D-Fructose. Sucrose + H2O <=> D-Fructose + D-Glucose (R00801, EC 3.2.1.20). Catalysed by alpha-glucosidase: aglA (MPSD_38810).
* alpha,alpha-Trehalose <=> D-Glucose. alpha,alpha-Trehalose + H2O <=> 2 D-Glucose (R00010, EC 3.2.1.28). Catalysed by alpha,alpha-trehalase: MPSD_37890.
* UDP-glucose <=> alpha,alpha'-Trehalose 6-phosphate. UDP-glucose + alpha-D-Glucose 6-phosphate <=> UDP + alpha,alpha'-Trehalose 6-phosphate (R02737, EC 2.4.1.15). Catalysed by trehalose 6-phosphate synthase: otsA (MPSD_51750).
* alpha,alpha'-Trehalose 6-phosphate <=> alpha,alpha-Trehalose. alpha,alpha'-Trehalose 6-phosphate + H2O <=> alpha,alpha-Trehalose + Orthophosphate (R02778, EC 3.1.3.12). Catalysed by trehalose 6-phosphate phosphatase: otsB (MPSD_13010).
* Cellobiose <=> D-Glucose. Cellobiose + H2O <=> 2 D-Glucose (R00306, EC 3.2.1.21). Catalysed by beta-glucosidase: bglS.
* Cellulose <=> Cellodextrin. Cellulose + H2O <=> Cellulose + Cellodextrin (R11307, EC 3.2.1.4). Catalysed by endoglucanase: celA1 (MPSD_01000).
* Cellodextrin <=> Cellobiose. Cellodextrin + (n-2) H2O <=> (n-2) D-Glucose + Cellobiose (R02887, EC 3.2.1.21). Catalysed by beta-glucosidase: bglS.
* Cellodextrin <=> Cellobiose (R11308, EC 3.2.1.4). Catalysed by endoglucanase: celA1.
* beta-D-Glucoside <=> D-Glucose. beta-D-Glucoside + H2O <=> D-Glucose + ROH (R03527, EC 3.2.1.21). Catalysed by beta-glucosidase: bglS.
* D-Glucuronolactone <=> D-Glucarate. D-Glucuronolactone + NAD+ + 2 H2O <=> D-Glucarate + NADH + H+ (R02957, EC 1.2.1.3). Catalysed by aldehyde dehydrogenase (NAD+): MPSD_29680.
* O-Succinyl-L-homoserine <=> 2-Oxobutanoate. O-Succinyl-L-homoserine + H2O <=> 2-Oxobutanoate + Succinate + Ammonia (R00999, EC 2.5.1.48). Catalysed by cystathionine gamma-synthase: metB.
* O-Succinyl-L-homoserine <=> L-Homocysteine. O-Succinyl-L-homoserine + Hydrogen sulfide <=> L-Homocysteine + Succinate (R01288, EC 2.5.1.48, 2.5.1.-). Catalysed by cystathionine gamma-synthase: metB; O-succinylhomoserine sulfhydrylase: metZ (MPSD_07990).
* Indole-3-acetaldehyde <=> Indole-3-acetate. Indole-3-acetaldehyde + NAD+ + H2O <=> Indole-3-acetate + NADH + H+ (R02678, EC 1.2.1.3). Catalysed by aldehyde dehydrogenase (NAD+): MPSD_29680.
* 3-Hydroxyanthranilate <=> Cinnavalininate. 2 3-Hydroxyanthranilate + 4 Oxygen <=> Cinnavalininate + 2 Superoxide + 2 Hydrogen peroxide + 2 H+ (R02670, EC 1.11.1.21, 1.11.1.6). Catalysed by catalase: katA (MPSD_02520), srpA (MPSD_20920); catalase-peroxidase: katG2.
* Nicotinate D-ribonucleotide <=> Nicotinate. Nicotinate D-ribonucleotide + Diphosphate + ADP + Orthophosphate <=> Nicotinate + 5-Phospho-alpha-D-ribose 1-diphosphate + ATP + H2O + H+ (R01724, EC 6.3.4.21). Catalysed by nicotinate phosphoribosyltransferase: pncB1 (MPSD_18080).
* Nicotinate <=> Nicotinamide. Nicotinamide + H2O <=> Nicotinate + Ammonia (R01268, EC 3.5.1.19). Catalysed by nicotinamidase/pyrazinamidase: pncA (MPSD_31230).
* Nicotinate D-ribonucleotide <=> Deamino-NAD+. Deamino-NAD+ + H2O <=> AMP + Nicotinate D-ribonucleotide (R03004, EC 3.6.1.22, 3.6.1.9). Catalysed by NAD+ diphosphatase: nudC (MPSD_15460); nucleoside triphosphate diphosphatase: mazG_1, mazG_2.
* Nicotinate D-ribonucleoside <=> Nicotinate. Nicotinate D-ribonucleoside + Orthophosphate <=> Nicotinate + alpha-D-Ribose 1-phosphate + H+ (R02295, EC 2.4.2.1). Catalysed by purine-nucleoside phosphorylase: punA.
* NAD+ <=> NADP+. ATP + NAD+ <=> ADP + NADP+ (R00104, EC 2.7.1.23). Catalysed by NAD+ kinase: ppnK (MPSD_25540).
* NAD+ <=> NADP+. NADPH + NAD+ <=> NADP+ + NADH (R00112, EC 1.6.1.1). Catalysed by NAD(P) transhydrogenase: sthA (MPSD_20170).
* NAD+ <=> Nicotinamide. NAD+ + Histone N6-acetyl-L-lysine + H2O <=> Nicotinamide + Histone-L-lysine + O-Acetyl-ADP-ribose + H+ (R10633, EC 2.3.1.286). Catalysed by NAD-dependent protein deacetylase/lipoamidase: cobB_3 (MPSD_44330).
* NAD+ <=> Nicotinamide. NAD+ + Protein N6-acetyl-L-lysine + H2O <=> Nicotinamide + Protein lysine + O-Acetyl-ADP-ribose + H+ (R10634, EC 2.3.1.286). Catalysed by NAD-dependent protein deacetylase/lipoamidase: cobB_3.
* NAD+ <=> NADP+. NADPH + NAD+ + H+ <=> NADP+ + NADH + H+ (R13176, EC 7.1.1.1). Catalysed by proton-translocating NAD(P)+ transhydrogenase subunit alpha: pntAa (MPSD_04730), pntAb (MPSD_04740); proton-translocating NAD(P)+ transhydrogenase subunit beta: pntB (MPSD_04750).
* dGDP <=> dGTP. dGTP + Pyruvate <=> dGDP + Phosphoenolpyruvate (R01858, EC 2.7.1.40). Catalysed by pyruvate kinase: pyk.
* dGDP <=> dGMP. ATP + dGMP <=> ADP + dGDP (R02090, EC 2.7.4.8). Catalysed by guanylate kinase: gmk.
* dCDP <=> dCMP. ATP + dCMP <=> ADP + dCDP (R01665, EC 2.7.4.25). Catalysed by CMP/dCMP kinase: cmk.
* Links Enzyme N6-(lipoyl)lysine + 4-Methyl-2-oxopentanoate and [Dihydrolipoyllysine-residue (2-methylpropanoyl)transferase] S-(3-methylbutanoyl)dihydrolipoyllysine. 4-Methyl-2-oxopentanoate + Enzyme N6-(lipoyl)lysine <=> [Dihydrolipoyllysine-residue (2-methylpropanoyl)transferase] S-(3-methylbutanoyl)dihydrolipoyllysine + CO2 (R01702, EC 1.2.4.4). Catalysed by 2-oxoisovalerate dehydrogenase E1 component subunit alpha: bkdA; 2-oxoisovalerate dehydrogenase E1 component subunit beta: pdhB.
* L-Alanine <=> Pyruvate. L-Alanine + NAD+ + H2O <=> Pyruvate + Ammonia + NADH + H+ (R00396, EC 1.4.1.1). Catalysed by alanine dehydrogenase: ald (MPSD_19470).
* L-Alanine <=> D-Alanine (R00401, EC 5.1.1.1). Catalysed by alanine racemase: alr (MPSD_12600).
* Formate <=> CO2. Formate + NAD+ <=> H+ + CO2 + NADH (R00519, EC 1.17.1.9). Catalysed by formate dehydrogenase major subunit: MPSD_02770; formate dehydrogenase iron-sulfur subunit: MPSD_02750.
* Formyl-CoA <=> Oxalyl-CoA. Oxalyl-CoA <=> Formyl-CoA + CO2 (R01908, EC 4.1.1.8). Catalysed by oxalyl-CoA decarboxylase: oxcA (MPSD_04080).
* Formate <=> Oxalate. Oxalate <=> Formate + CO2 (R00522, EC 4.1.1.2). Catalysed by oxalate decarboxylase: MPSD_30740.
* L-Citrulline <=> L-Arginine. L-Arginine + H2O <=> L-Citrulline + Ammonia (R00552, EC 3.5.3.6). Catalysed by arginine deiminase: arcA (MPSD_46400).
* D-Arginine <=> 5-Guanidino-2-oxopentanoate. D-Arginine + H2O + Oxygen <=> 5-Guanidino-2-oxopentanoate + Ammonia + Hydrogen peroxide (R02923, EC 1.4.3.3). Catalysed by D-amino-acid oxidase: aao.
* Indole <=> L-Tryptophan. L-Serine + Indole <=> L-Tryptophan + H2O (R00674, EC 4.2.1.20). Catalysed by tryptophan synthase alpha chain: trpA; tryptophan synthase beta chain: trpB.
* Pyridoxal phosphate <=> Pyridoxamine phosphate. Pyridoxamine phosphate + H2O + Oxygen <=> Pyridoxal phosphate + Ammonia + Hydrogen peroxide (R00277, EC 1.4.3.5). Catalysed by pyridoxamine 5'-phosphate oxidase: pdxH.
* D-Gluconic acid <=> 6-Phospho-D-gluconate. ATP + D-Gluconic acid <=> ADP + 6-Phospho-D-gluconate (R01737, EC 2.7.1.12). Catalysed by gluconokinase: aroK_2 (MPSD_31250).
* O-Phospho-L-serine <=> L-Cysteine. O-Phospho-L-serine + Hydrogen sulfide <=> L-Cysteine + Orthophosphate (R07274, EC 2.5.1.47). Catalysed by cysteine synthase: MPSD_02980, cysK1.
* O-Phospho-L-serine <=> S-Sulfo-L-cysteine. O-Phospho-L-serine + Thiosulfate <=> S-Sulfo-L-cysteine + Orthophosphate (R12092, EC 2.8.5.1). Catalysed by S-sulfo-L-cysteine synthase (3-phospho-L-serine-dependent): cysK2 (MPSD_49410).
* Tryptamine <=> Indole-3-acetaldehyde. Tryptamine + H2O + Oxygen <=> Indole-3-acetaldehyde + Ammonia + Hydrogen peroxide (R02173, EC 1.4.3.4). Catalysed by monoamine oxidase: aofH, MPSD_34410.
* Androstenedione <=> Androsta-1,4-diene-3,17-dione. Androstenedione + Acceptor <=> Androsta-1,4-diene-3,17-dione + Reduced acceptor (R09884, EC 1.3.99.4). Catalysed by 3-oxosteroid 1-dehydrogenase: kstD (MPSD_52230).
* Androsta-1,4-diene-3,17-dione <=> 9alpha-Hydroxyandrosta-1,4-diene-3,17-dione. Androsta-1,4-diene-3,17-dione + 2 Reduced ferredoxin + 2 H+ + Oxygen <=> 9alpha-Hydroxyandrosta-1,4-diene-3,17-dione + 2 Oxidized ferredoxin + H2O (R09860, EC 1.14.15.30). Catalysed by 3-ketosteroid 9alpha-monooxygenase subunit A: MPSD_19540, kshA (MPSD_52140); 3-ketosteroid 9alpha-monooxygenase subunit B: hmp (MPSD_52670).
* 3-Hydroxy-9,10-secoandrosta-1,3,5(10)-triene-9,17-dione <=> 3,4-Dihydroxy-9,10-secoandrosta-1,3,5(10)-triene-9,17-dione. 3-Hydroxy-9,10-secoandrosta-1,3,5(10)-triene-9,17-dione + Reduced FMN + Oxygen <=> 3,4-Dihydroxy-9,10-secoandrosta-1,3,5(10)-triene-9,17-dione + FMN + H2O (R09819, EC 1.14.14.12). Catalysed by 3-hydroxy-9,10-secoandrosta-1,3,5(10)-triene-9,17-dione monooxygenase reductase component: MPSD_52630.
* 3,4-Dihydroxy-9,10-secoandrosta-1,3,5(10)-triene-9,17-dione <=> 3-Hydroxy-5,9,17-trioxo-4,5:9,10-disecoandrosta-1(10),2-dien-4-oate. 3,4-Dihydroxy-9,10-secoandrosta-1,3,5(10)-triene-9,17-dione + Oxygen <=> 3-Hydroxy-5,9,17-trioxo-4,5:9,10-disecoandrosta-1(10),2-dien-4-oate (R04597, EC 1.13.11.25). Catalysed by 3,4-dihydroxy-9,10-secoandrosta-1,3,5(10)-triene-9,17-dione 4,5-dioxygenase: hsaC (MPSD_52640).
* 3-Hydroxy-5,9,17-trioxo-4,5:9,10-disecoandrosta-1(10),2-dien-4-oate <=> 3-[(3aS,4S,7aS)-7a-Methyl-1,5-dioxo-octahydro-1H-inden-4-yl]propanoate. 3-Hydroxy-5,9,17-trioxo-4,5:9,10-disecoandrosta-1(10),2-dien-4-oate + H2O <=> 3-[(3aS,4S,7aS)-7a-Methyl-1,5-dioxo-octahydro-1H-inden-4-yl]propanoate + (2Z,4Z)-2-Hydroxyhexa-2,4-dienoate (R09883, EC 3.7.1.17). Catalysed by 4,5:9,10-diseco-3-hydroxy-5,9,17-trioxoandrosta-1(10),2-diene-4-oate hydrolase: MPSD_43530, hsaD (MPSD_52650).
* 3-[(3aS,4S,7aS)-7a-Methyl-1,5-dioxo-octahydro-1H-inden-4-yl]propanoate <=> 3-[(3aS,4S,7aS)-7a-Methyl-1,5-dioxo-octahydro-1H-inden-4-yl]propanoyl-CoA. ATP + 3-[(3aS,4S,7aS)-7a-Methyl-1,5-dioxo-octahydro-1H-inden-4-yl]propanoate + CoA <=> AMP + Diphosphate + 3-[(3aS,4S,7aS)-7a-Methyl-1,5-dioxo-octahydro-1H-inden-4-yl]propanoyl-CoA (R10769, EC 6.2.1.41). Catalysed by HIP---CoA ligase: MPSD_48500, fadD3 (MPSD_52500).
* Androstenedione <=> 5alpha-Androstane-3,17-dione. 5alpha-Androstane-3,17-dione + NADP+ <=> Androstenedione + NADPH + H+ (R10242, EC 1.3.1.22). Catalysed by 3-oxo-5-alpha-steroid 4-dehydrogenase 1: MPSD_26040.
* Thymine <=> Thymidine. Thymidine + Orthophosphate <=> Thymine + 2-Deoxy-D-ribose 1-phosphate (R01570, EC 2.4.2.4). Catalysed by thymidine phosphorylase: deoA (MPSD_13750).
* dTTP <=> dTMP. dTTP + H2O <=> dTMP + Diphosphate (R11323, EC 3.6.1.9, 3.6.1.-). Catalysed by nucleoside triphosphate diphosphatase: mazG_1, mazG_2; nucleoside triphosphate pyrophosphatase: MPSD_14310.
* 7,8-Diaminononanoate <=> 8-Amino-7-(carboxyamino)nonanoate. 7,8-Diaminononanoate + CO2 <=> 8-Amino-7-(carboxyamino)nonanoate (R12933, EC 6.3.3.3). Catalysed by dethiobiotin synthetase: bioD.
* Pimeloyl-CoA <=> 6-Carboxyhex-2-enoyl-CoA. Pimeloyl-CoA + NAD+ <=> 6-Carboxyhex-2-enoyl-CoA + NADH + H+ (R05311, EC 1.3.1.62). Catalysed by pimeloyl-CoA dehydrogenase large subunit: MPSD_38050; pimeloyl-CoA dehydrogenase small subunit: MPSD_38060.
* 3-Hydroxypimeloyl-CoA <=> 3-Oxopimeloyl-CoA. 3-Hydroxypimeloyl-CoA + NAD+ <=> 3-Oxopimeloyl-CoA + NADH + H+ (R05305, EC 1.1.1.35). Catalysed by 3-hydroxyacyl-CoA dehydrogenase / enoyl-CoA hydratase / 3-hydroxybutyryl-CoA epimerase: fadB.
* 3-Oxopimeloyl-CoA <=> Glutaryl-CoA. 3-Oxopimeloyl-CoA + CoA <=> Glutaryl-CoA + Acetyl-CoA (R05586, EC 2.3.1.16). Catalysed by acetyl-CoA acyltransferase: MPSD_44550, MPSD_49070.
* Biotin <=> Biotinyl-5'-AMP. ATP + Biotin <=> Diphosphate + Biotinyl-5'-AMP (R01074, EC 6.3.4.15). Catalysed by BirA family transcriptional regulator, biotin operon repressor / biotin---[acetyl-CoA-carboxylase] ligase: birA (MPSD_14340).
* Biotinyl-5'-AMP <=> Holo-[carboxylase]. Biotinyl-5'-AMP + Apo-[carboxylase] <=> AMP + Holo-[carboxylase] (R05145, EC 6.3.4.15). Catalysed by BirA family transcriptional regulator, biotin operon repressor / biotin---[acetyl-CoA-carboxylase] ligase: birA.
* (S)-Allantoin <=> (R)(-)-Allantoin (R03925, EC 5.1.99.3). Catalysed by allantoin racemase: MPSD_46040.
* Urea <=> HCO3-. Urea + 2 H2O <=> HCO3- + 2 Ammonia (R13420, EC 3.5.1.5). Catalysed by urease subunit alpha: ureC (MPSD_28000); urease subunit beta: ureB (MPSD_27990); urease subunit gamma: ureA (MPSD_27980).
* HCO3- <=> CO2. HCO3- + H+ <=> CO2 + H2O (R10092, EC 4.2.1.1). Catalysed by carbonic anhydrase: MPSD_14430, mtcA1 (MPSD_17390), mtcA2 (MPSD_52900).
* alpha-Maltose 1-phosphate <=> Amylose. alpha-Maltose 1-phosphate + Amylose(n) <=> Orthophosphate + Amylose(n+2) (R09994, EC 2.4.99.16). Catalysed by starch synthase (maltosyl-transferring): glgE (MPSD_18050).
* Starch <=> Dextrin. Starch <=> Dextrin + Maltose (R02112, EC 3.2.1.1, 3.2.1.133). Catalysed by cyclomaltodextrinase / maltogenic alpha-amylase / neopullulanase: MPSD_28320; maltose alpha-D-glucosyltransferase / alpha-amylase: treS (MPSD_04150).
* Cyclomaltodextrin <=> Maltodextrin. Cyclomaltodextrin + H2O <=> Maltodextrin (R03122, EC 3.2.1.54). Catalysed by cyclomaltodextrinase / maltogenic alpha-amylase / neopullulanase: MPSD_28320.
* Maltodextrin <=> Maltose. Maltodextrin + H2O <=> Maltose (R11262, EC 3.2.1.1, 3.2.1.133). Catalysed by cyclomaltodextrinase / maltogenic alpha-amylase / neopullulanase: MPSD_28320; maltose alpha-D-glucosyltransferase / alpha-amylase: treS.
* Maltose <=> D-Glucose. Maltose + H2O <=> 2 D-Glucose (R00028, EC 3.2.1.20). Catalysed by alpha-glucosidase: aglA.
* Maltose <=> alpha,alpha-Trehalose (R01557, EC 5.4.99.16). Catalysed by maltose alpha-D-glucosyltransferase / alpha-amylase: treS.
* Maltose <=> D-Glucose. Amylose + n D-Glucose <=> n Maltose (R05196, EC 2.4.1.25). Catalysed by 4-alpha-glucanotransferase: malQ.
* Maltose <=> alpha-Maltose 1-phosphate. ATP + Maltose <=> ADP + alpha-Maltose 1-phosphate (R09945, EC 2.7.1.175). Catalysed by maltokinase: mak (MPSD_04160).
* 4a-Hydroxytetrahydrobiopterin <=> Dihydrobiopterin. 4a-Hydroxytetrahydrobiopterin <=> Dihydrobiopterin + H2O (R04734, EC 4.2.1.96). Catalysed by 4a-hydroxytetrahydrobiopterin dehydratase: MPSD_44180.
* Tetrahydrobiopterin <=> 7,8-Dihydrobiopterin. Tetrahydrobiopterin + NADP+ <=> 7,8-Dihydrobiopterin + NADPH + H+ (R11765, EC 1.5.1.3). Catalysed by dihydrofolate reductase: folA.
* Naringenin <=> Naringenin 7-O-beta-D-glucoside. Naringenin 7-O-beta-D-glucoside + H2O <=> Naringenin + beta-D-Glucose (R13081, EC 3.2.1.21). Catalysed by beta-glucosidase: bglS.
* Tyramine <=> 4-Hydroxyphenylacetaldehyde. Tyramine + H2O + Oxygen <=> 4-Hydroxyphenylacetaldehyde + Ammonia + Hydrogen peroxide (R02382, EC 1.4.3.21, 1.4.3.4). Catalysed by monoamine oxidase: aofH, MPSD_34410; primary-amine oxidase: MPSD_26720.
* L-2,4-Diaminobutanoate <=> 1,3-Diaminopropane. L-2,4-Diaminobutanoate <=> 1,3-Diaminopropane + CO2 (R07650, EC 4.1.1.86). Catalysed by L-2,4-diaminobutyrate decarboxylase: MPSD_01660.
* 1,3-Diaminopropane <=> 3-Aminopropanal. 1,3-Diaminopropane + Oxygen + H2O <=> 3-Aminopropanal + Ammonia + Hydrogen peroxide (R03139, EC 1.4.3.21). Catalysed by primary-amine oxidase: MPSD_26720.
* (S)-4-Hydroxymandelonitrile <=> Dhurrin. Dhurrin + H2O <=> (S)-4-Hydroxymandelonitrile + beta-D-Glucose (R10035, EC 3.2.1.21). Catalysed by beta-glucosidase: bglS.
* 3-Dehydrosphinganine <=> Oxidized ceramide. 3-Dehydrosphinganine + Acyl-CoA <=> Oxidized ceramide + CoA (R13552, EC 2.3.1.-). Catalysed by bacterial ceramide synthase: MPSD_01620.
* Sphinganine <=> Dihydroceramide. Dihydroceramide + H2O <=> Fatty acid + Sphinganine (R06518, EC 3.5.1.23). Catalysed by neutral ceramidase: MPSD_11340.
* Phytosphingosine <=> Phytoceramide. Phytoceramide + H2O <=> Fatty acid + Phytosphingosine (R06528, EC 3.5.1.23). Catalysed by neutral ceramidase: MPSD_11340.
* Galactosylceramide <=> Sulfatide. Sulfatide + H2O <=> Galactosylceramide + Sulfate (R04856, EC 3.1.6.1). Catalysed by arylsulfatase: MPSD_45560.
* Reduced FMN <=> Dimethylbenzimidazole. Reduced FMN + Oxygen <=> Dimethylbenzimidazole + D-Erythrose 4-phosphate + H2O (R09083, EC 1.13.11.79). Catalysed by 5,6-dimethylbenzimidazole synthase: MPSD_06720.
* S-(Hydroxymethyl)glutathione <=> S-Formylglutathione. S-(Hydroxymethyl)glutathione + NAD+ <=> S-Formylglutathione + NADH + H+ (R06983, EC 1.1.1.284). Catalysed by S-(hydroxymethyl)glutathione dehydrogenase / alcohol dehydrogenase: adhB.
* Molybdoenzyme molybdenum cofactor <=> Guanylyl molybdenum cofactor. Molybdoenzyme molybdenum cofactor + GTP <=> Guanylyl molybdenum cofactor + Diphosphate (R11581, EC 2.7.7.77). Catalysed by molybdenum cofactor guanylyltransferase: mobA (MPSD_38570).
* Sarcosine <=> Betaine. 2 S-Adenosyl-L-methionine + Sarcosine <=> 2 S-Adenosyl-L-homocysteine + Betaine (R10061, EC 2.1.1.157). Catalysed by glycine/sarcosine/dimethylglycine N-methyltransferase: MPSD_09910.
* Dopamine <=> 3,4-Dihydroxyphenylacetaldehyde. Dopamine + H2O + Oxygen <=> 3,4-Dihydroxyphenylacetaldehyde + Ammonia + Hydrogen peroxide (R04300, EC 1.4.3.21, 1.4.3.4). Catalysed by monoamine oxidase: aofH, MPSD_34410; primary-amine oxidase: MPSD_26720.
* Dopamine <=> 3-Methoxytyramine. S-Adenosyl-L-methionine + Dopamine <=> S-Adenosyl-L-homocysteine + 3-Methoxytyramine (R04301, EC 2.1.1.6). Catalysed by catechol O-methyltransferase: MPSD_25610.
* 3-Methoxytyramine <=> 3-Methoxy-4-hydroxyphenylacetaldehyde. 3-Methoxytyramine + H2O + Oxygen <=> 3-Methoxy-4-hydroxyphenylacetaldehyde + Hydrogen peroxide + Ammonia (R04890, EC 1.4.3.4). Catalysed by monoamine oxidase: aofH, MPSD_34410.
* Homovanillate <=> 3,4-Dihydroxyphenylacetate. S-Adenosyl-L-methionine + 3,4-Dihydroxyphenylacetate <=> S-Adenosyl-L-homocysteine + Homovanillate (R03304, EC 2.1.1.6). Catalysed by catechol O-methyltransferase: MPSD_25610.
* 5-Oxoproline <=> L-Glutamate. ATP + 5-Oxoproline + 2 H2O <=> ADP + Orthophosphate + L-Glutamate (R00251, EC 3.5.2.9). Catalysed by 5-oxoprolinase (ATP-hydrolysing) subunit A: MPSD_52770.
* Propanoate <=> Propanoyl-CoA. ATP + Propanoate + CoA <=> AMP + Diphosphate + Propanoyl-CoA (R00925, EC 6.2.1.1). Catalysed by acetyl-CoA synthetase: acsA, MPSD_35640.
* Propanoate <=> Propanoyl phosphate. ATP + Propanoate <=> ADP + Propanoyl phosphate (R01353, EC 2.7.2.1). Catalysed by acetate kinase: ackA.
* D-Tagatose 6-phosphate <=> D-Tagatose 1,6-bisphosphate. D-Tagatose 6-phosphate + ATP <=> D-Tagatose 1,6-bisphosphate + ADP (R03236, EC 2.7.1.11). Catalysed by 6-phosphofructokinase 2: pfkB; ATP-dependent phosphofructokinase / diphosphate-dependent phosphofructokinase: MPSD_34870, pfkA.
* D-Tagatose 6-phosphate <=> D-Tagatose 1,6-bisphosphate. CTP + D-Tagatose 6-phosphate <=> CDP + D-Tagatose 1,6-bisphosphate (R03237, EC 2.7.1.11). Catalysed by 6-phosphofructokinase 2: pfkB.
* D-Tagatose 6-phosphate <=> D-Tagatose 1,6-bisphosphate. UTP + D-Tagatose 6-phosphate <=> UDP + D-Tagatose 1,6-bisphosphate (R03238, EC 2.7.1.11). Catalysed by 6-phosphofructokinase 2: pfkB.
* D-Tagatose 6-phosphate <=> D-Tagatose 1,6-bisphosphate. ITP + D-Tagatose 6-phosphate <=> IDP + D-Tagatose 1,6-bisphosphate (R03239, EC 2.7.1.11). Catalysed by 6-phosphofructokinase 2: pfkB.
* myo-Inositol 4-phosphate <=> myo-Inositol. myo-Inositol 4-phosphate + H2O <=> myo-Inositol + Orthophosphate (R01186, EC 3.1.3.25). Catalysed by myo-inositol-1(or 4)-monophosphatase: suhB, impA.
* 4-Aminobutyraldehyde <=> 4-Aminobutanoate. 4-Aminobutyraldehyde + NADP+ + H2O <=> 4-Aminobutanoate + NADPH + H+ (R01986, EC 1.2.1.3). Catalysed by aldehyde dehydrogenase (NAD+): MPSD_29680.
* 4-Aminobutyraldehyde <=> 4-Aminobutanoate. 4-Aminobutyraldehyde + NAD+ + H2O <=> 4-Aminobutanoate + NADH + H+ (R02549, EC 1.2.1.3). Catalysed by aldehyde dehydrogenase (NAD+): MPSD_29680.
* N-Methylputrescine <=> 1-Methylpyrrolinium. N-Methylputrescine + Oxygen + H+ <=> 1-Methylpyrrolinium + Hydrogen peroxide + Ammonia (R04027, EC 1.4.3.21). Catalysed by primary-amine oxidase: MPSD_26720.
* L-Noradrenaline <=> 3,4-Dihydroxymandelaldehyde. L-Noradrenaline + H2O + Oxygen <=> 3,4-Dihydroxymandelaldehyde + Ammonia + Hydrogen peroxide (R02532, EC 1.4.3.4). Catalysed by monoamine oxidase: aofH, MPSD_34410.
* 3,4-Dihydroxymandelaldehyde <=> L-Adrenaline. L-Adrenaline + H2O + Oxygen <=> 3,4-Dihydroxymandelaldehyde + Methylamine + Hydrogen peroxide (R02919, EC 1.4.3.4). Catalysed by monoamine oxidase: aofH, MPSD_34410.
* L-Adrenaline <=> L-Metanephrine. S-Adenosyl-L-methionine + L-Adrenaline <=> S-Adenosyl-L-homocysteine + L-Metanephrine (R02920, EC 2.1.1.6). Catalysed by catechol O-methyltransferase: MPSD_25610.
* L-Metanephrine <=> 3-Methoxy-4-hydroxyphenylglycolaldehyde. L-Metanephrine + H2O + Oxygen <=> 3-Methoxy-4-hydroxyphenylglycolaldehyde + Hydrogen peroxide + Methylamine (R04894, EC 1.4.3.4). Catalysed by monoamine oxidase: aofH, MPSD_34410.
* 3,4-Dihydroxymandelaldehyde <=> 3,4-Dihydroxyphenylethyleneglycol. 3,4-Dihydroxyphenylethyleneglycol + NAD+ <=> 3,4-Dihydroxymandelaldehyde + NADH + H+ (R04880, EC 1.1.1.1). Catalysed by S-(hydroxymethyl)glutathione dehydrogenase / alcohol dehydrogenase: adhB; alcohol dehydrogenase, propanol-preferring: adhA, MPSD_51000.
* 3,4-Dihydroxyphenylethyleneglycol <=> 3-Methoxy-4-hydroxyphenylethyleneglycol. S-Adenosyl-L-methionine + 3,4-Dihydroxyphenylethyleneglycol <=> S-Adenosyl-L-homocysteine + 3-Methoxy-4-hydroxyphenylethyleneglycol (R04881, EC 2.1.1.6). Catalysed by catechol O-methyltransferase: MPSD_25610.
* 3,4-Dihydroxymandelate <=> 3-Methoxy-4-hydroxymandelate. S-Adenosyl-L-methionine + 3,4-Dihydroxymandelate <=> S-Adenosyl-L-homocysteine + 3-Methoxy-4-hydroxymandelate (R04887, EC 2.1.1.6). Catalysed by catechol O-methyltransferase: MPSD_25610.
* L-Noradrenaline <=> L-Normetanephrine. S-Adenosyl-L-methionine + L-Noradrenaline <=> S-Adenosyl-L-homocysteine + L-Normetanephrine (R02534, EC 2.1.1.6). Catalysed by catechol O-methyltransferase: MPSD_25610.
* L-Normetanephrine <=> 3-Methoxy-4-hydroxyphenylglycolaldehyde. L-Normetanephrine + H2O + Oxygen <=> 3-Methoxy-4-hydroxyphenylglycolaldehyde + Ammonia + Hydrogen peroxide (R04893, EC 1.4.3.4). Catalysed by monoamine oxidase: aofH, MPSD_34410.
* L-Glutamate 5-semialdehyde <=> L-Glutamate. L-Glutamate 5-semialdehyde + NAD+ + H2O <=> L-Glutamate + NADH + H+ (R00245, EC 1.2.1.88). Catalysed by 1-pyrroline-5-carboxylate dehydrogenase: rocA.
* 3'-Phosphoadenylyl sulfate <=> Adenylyl sulfate. 3'-Phosphoadenylyl sulfate + H2O <=> Adenylyl sulfate + Orthophosphate (R00508, EC 3.1.3.7). Catalysed by 3'(2'), 5'-bisphosphate nucleotidase: cysQ (MPSD_32340), MPSD_35380; bifunctional oligoribonuclease and PAP phosphatase NrnA: nrnA (MPSD_19040).
* UDP-L-arabinose <=> UDP-L-arabinofuranose (R09009, EC 5.4.99.9). Catalysed by UDP-galactopyranose mutase: glf.
* sn-Glycerol 3-phosphate <=> Glycerol. sn-Glycerol 3-phosphate + H2O <=> Glycerol + Orthophosphate (R00841, EC 3.1.3.21). Catalysed by glycerol-1-phosphatase: MPSD_25510.
* sn-Glycerol 3-phosphate <=> Glycerone phosphate. sn-Glycerol 3-phosphate + NAD+ <=> Glycerone phosphate + NADH + H+ (R00842, EC 1.1.1.94). Catalysed by glycerol-3-phosphate dehydrogenase (NAD(P)+): gpsA2 (MPSD_10470), gpsA (MPSD_41070).
* sn-Glycerol 3-phosphate <=> Glycerone phosphate. sn-Glycerol 3-phosphate + NADP+ <=> Glycerone phosphate + NADPH + H+ (R00844, EC 1.1.1.94). Catalysed by glycerol-3-phosphate dehydrogenase (NAD(P)+): gpsA2, gpsA.
* sn-Glycerol 3-phosphate <=> Glycerol. ATP + Glycerol <=> ADP + sn-Glycerol 3-phosphate (R00847, EC 2.7.1.30). Catalysed by glycerol kinase: glpK (MPSD_02610).
* sn-Glycerol 3-phosphate <=> Glycerone phosphate. sn-Glycerol 3-phosphate + FAD <=> Glycerone phosphate + FADH2 (R00848, EC 1.1.5.3). Catalysed by glycerol-3-phosphate dehydrogenase: glpD2 (MPSD_13990), glpD1 (MPSD_34190).
* Acylglycerone phosphate <=> O-Alkylglycerone phosphate. Acylglycerone phosphate + Long-chain alcohol <=> O-Alkylglycerone phosphate + Long-chain acid anion (R04311, EC 2.5.1.26). Catalysed by alkyldihydroxyacetonephosphate synthase: MPSD_34210, agpS (MPSD_43290).
* 1,2-Diacyl-sn-glycerol <=> Phosphatidate. ATP + 1,2-Diacyl-sn-glycerol <=> ADP + Phosphatidate (R02240, EC 2.7.1.107). Catalysed by diacylglycerol kinase (ATP): dagK (MPSD_34220).
* N-Acetyl-D-glucosamine 6-phosphate <=> D-Glucosamine 6-phosphate. N-Acetyl-D-glucosamine 6-phosphate + H2O <=> D-Glucosamine 6-phosphate + Acetate (R02059, EC 3.5.1.25). Catalysed by N-acetylglucosamine-6-phosphate deacetylase: nagA (MPSD_13480).
* cis-4-Hydroxy-D-proline <=> 1-Pyrroline-4-hydroxy-2-carboxylate. cis-4-Hydroxy-D-proline + Oxygen <=> 1-Pyrroline-4-hydroxy-2-carboxylate + Hydrogen peroxide (R04221, EC 1.4.3.3). Catalysed by D-amino-acid oxidase: aao.
* Ethanolamine <=> Acetaldehyde. Ethanolamine <=> Acetaldehyde + Ammonia (R00749, EC 4.3.1.7). Catalysed by ethanolamine ammonia-lyase large subunit: eutB (MPSD_07740); ethanolamine ammonia-lyase small subunit: eutC (MPSD_07730).
* CDP-diacylglycerol <=> Phosphatidylglycerophosphate. CDP-diacylglycerol + sn-Glycerol 3-phosphate <=> CMP + Phosphatidylglycerophosphate (R01801, EC 2.7.8.5). Catalysed by CDP-diacylglycerol---glycerol-3-phosphate 3-phosphatidyltransferase: pgsA3 (MPSD_19830).
* CDP-diacylglycerol + Phosphatidylglycerol <=> Cardiolipin. Phosphatidylglycerol + CDP-diacylglycerol <=> Cardiolipin + CMP (R02030, EC 2.7.8.41). Catalysed by cardiolipin synthase (CMP-forming): pgsA1_2 (MPSD_27760).
* D-Glucose 6-phosphate <=> D-Glucose. ATP + D-Glucose <=> ADP + D-Glucose 6-phosphate (R00299, EC 2.7.1.2). Catalysed by glucokinase: MPSD_11190.
* D-Glucose 6-phosphate <=> D-Fructose 6-phosphate (R00771, EC 5.3.1.9). Catalysed by glucose-6-phosphate isomerase: pgi.
* D-Glucose 6-phosphate <=> 1D-myo-Inositol 3-phosphate (R07324, EC 5.5.1.4). Catalysed by myo-inositol-1-phosphate synthase: MPSD_00620.
* D-Ornithine <=> 5-Amino-2-oxopentanoic acid. D-Ornithine + H2O + Oxygen <=> 5-Amino-2-oxopentanoic acid + Ammonia + Hydrogen peroxide (R02457, EC 1.4.3.3). Catalysed by D-amino-acid oxidase: aao.
* Glutathione <=> Cys-Gly. Glutathione + H2O <=> Cys-Gly + L-Glutamate (R00494, EC 3.4.19.13). Catalysed by gamma-glutamyltranspeptidase / glutathione hydrolase: ggtB (MPSD_37800), ggtA (MPSD_51100).
* Cys-Gly <=> Glycine + L-Cysteine. Cys-Gly + H2O <=> L-Cysteine + Glycine (R00899, EC 3.4.11.1, 3.4.11.2). Catalysed by leucyl aminopeptidase: pepA_2 (MPSD_33410); aminopeptidase N: pepN (MPSD_38760).

This pathway is Metabolic pathways - Mycobacterium pseudoshottsii.
KEGG pathway mpse01100
